1-Acyl-sn-glycero-3-phosphoglycerol (N-C18:1) metabolism (SMP0685316)

Organism: Bacteroides clarus
Category: Metabolite Pathway / Metabolic
Propagated by homology from SMP0653510

Description:
The metabolism of 1-Acyl-sn-glycero-3-phosphoethanolamine compounds represents a tightly coordinated sequence of biosynthetic and degradative processes that connect lipid metabolism with central carbon pathways such as glycolysis. The pathway typically begins with the formation of glycerol 3-phosphate, generated through the NADPH-dependent reduction of dihydroxyacetone phosphate (DHAP) by glycerol-3-phosphate dehydrogenase, linking the lipid pathway to glycolytic intermediates. This glycerol 3-phosphate then serves as a foundational scaffold for phospholipid biosynthesis. In the first acylation step, glycerol-3-phosphate acyltransferase transfers an acyl group from a corresponding acyl-CoA (such as lauroyl-, myristoyl-, or palmitoyl-CoA) to the sn-1 position, producing a lysophosphatidic acid (LysoPA) species. A second acyl chain, typically unsaturated, is added at the sn-2 position by 1-acylglycerol-3-phosphate O-acyltransferase, forming a fully acylated phosphatidic acid (PA). This PA is then activated by CDP-diglyceride synthetase using cytidine triphosphate (CTP) to yield CDP-diacylglycerol (CDP-DG), a key intermediate in the biosynthesis of phospholipids. Through the action of phosphatidylserine synthase, L-serine is incorporated to form phosphatidylserine (PS), which is subsequently decarboxylated by phosphatidylserine decarboxylase to produce phosphatidylethanolamine (PE). This PE can then undergo N-acylation of its ethanolamine headgroup, catalyzed by phospholipase A1, which transfers an additional acyl group (often saturated) from an acyl-CoA to form 1-Acyl-sn-glycero-3-phosphoethanolamine (N-acyl-PE). At this point, the N-acyl-PE molecule may function as a membrane-associated signaling or structural lipid. However, it can also be routed back into central metabolism. Glycerophosphoryl diester phosphodiesterase hydrolyzes the compound to yield 1-acyl-sn-glycerol 3-phosphate, ethanolamine, and a proton. The liberated ethanolamine is further catabolized by ethanolamine ammonia-lyase, which converts it into acetaldehyde and ammonia. Acetaldehyde is then oxidized by acetaldehyde dehydrogenase in the presence of NAD⁺ and Coenzyme A to form acetyl-CoA, a core metabolic intermediate that feeds directly into the TCA cycle or glycolysis via the acetyl-CoA.